# Nitrogen cycle - Actinobacillus succinogenes
KEGG pathway asu01310
Organism: Actinobacillus succinogenes (Prokaryotes > Bacteria > other Gammaproteobacteria > Actinobacillus)
Derived from the reference map by orthology, which does not show that the pathway is active here.
Class: Pathway map

This map is essentially the same as map00910 Nitrogen metabolism, but an emphasis here is how chemical compounds are transformed as a biogeochemical cycle and how different microorganisms are involved in specific transformation processes represented by KEGG module M numbers. They include: nitrogen fixation of converting atmospheric nitrogen to ammonia by diazotrophs, such as Rhizobium and Klebsiella, nitrification or oxidation of ammonia to nitrite and nitrate by denitrifying bacteria, such as Nitrosospira, denitrification or reduction of nitrate ultimately to molecular nitrogen by denitrifying bacteria, such as Pseudomonas, dissimilatory nitrate reduction from nitrate to ammonia by many bacteria including Enterobacteria, and annamox or anaerobic ammonium oxidation for conversion of nitrite and ammonium ion directly to molecular nitrogen by certain Planctomycetota. In the nitrogen cycle, eukaryotes are involved only in the energy-consuming assimilatory nitrate reduction. More details of organism groups responsible for each transformation step can be viewed from Taxonomy mapping.

## Denitrification, nitrate => nitrogen (module M00529, partly present)
Step 1: Nitrate => Nitrite. Nitrite + Acceptor + H2O <=> Nitrate + Reduced acceptor (R00798, EC 1.7.99.-). Catalysed by nitrate reductase (cytochrome): Asuc_2038; nitrate reductase (cytochrome), electron transfer subunit: Asuc_2035.
- Alternative to step 1: Nitrate => Nitrite. 2 Ferrocytochrome + Nitrate <=> 2 Ferricytochrome + Nitrite + H2O (R03071, EC 1.9.6.1). Catalysed by nitrate reductase (cytochrome): Asuc_2038.
Step 2: Nitrite => Nitric oxide. Nitric oxide + H2O + Ferricytochrome c <=> Nitrite + Ferrocytochrome c + H+ (R00783, EC 1.7.2.1). Catalysed by nitrite reductase (NO-forming): Asuc_0978. Alternatively: Nitric oxide + H2O + Oxidized azurin <=> Nitrite + Reduced azurin + H+ (R00785, EC 1.7.2.1). Catalysed by nitrite reductase (NO-forming): Asuc_0978.
Step 3: Nitric oxide => Nitrous oxide. 2 Nitric oxide + 2 Ferrocytochrome c + 2 H+ <=> Nitrous oxide + 2 Ferricytochrome c + H2O (R00294, EC 1.7.2.5). Catalysed by nitric oxide reductase subunit B: Asuc_1602.
Step 4: Nitrous oxide => Nitrogen. Reaction R02804. No gene is listed for this step.

## Further reactions
- Nitrite => Ammonia. Ammonia + 2 H2O + 6 Ferricytochrome c <=> Nitrite + 6 Ferrocytochrome c + 6 H+ (R05712, EC 1.7.2.2). Catalysed by nitrite reductase (cytochrome c-552): Nitrite reductase (cytochrome (Asuc_0704).
